One subsystem of 1496.5994.PATRIC.KEGGprot.bhi (csbl/cdifficile_diet_interactions), a genome-scale metabolic model of an organism or community that the file does not name: 13 reactions and 7 genes.
The model file names no subsystems; reactions are grouped by the subsystem or pathway that their identifiers have in BiGG, VMH, KEGG or MetaCyc, so a group may be only a fragment of its pathway.
Gene identifiers with a prefix, such as cdf:CD630_20140, appear to be sequence matches in KEGG and can belong to other species.

- 2,3-Dihydroxy-3-methylvalerate => 3MOP + H2O in the cytosol. Dihydroxy-Acid Dehydratase (EC 4.2.1.9), encoded by cdf:CD630_20140.
- (2S)-2-hydroxy-2-methyl-3-oxobutanoate <=> 2-Oxo-3-hydroxyisovalerate in the cytosol. (S)-2-Acetolactate methylmutase (EC 1.1.1.86, 5.4.99.3), encoded by cdc:CD196_1436.
- NADP + 2,3-Dihydroxy-isovalerate <=> NADPH + H+ + 2-Oxo-3-hydroxyisovalerate in the cytosol. (R)-2,3-Dihydroxy-3-methylbutanoate:NADP+ oxidoreductase (EC 1.1.1.86), encoded by cdc:CD196_1436.
- NADP + 2,3-Dihydroxy-3-methylvalerate <=> NADPH + H+ + (R)-3-Hydroxy-3-methyl-2-oxopentanoate in the cytosol. (R)-2,3-Dihydroxy-3-methylpentanoate:NADP+ oxidoreductase (EC 1.1.1.86), encoded by cdc:CD196_1436.
- 2-Aceto-2-hydroxybutanoate <=> (R)-3-Hydroxy-3-methyl-2-oxopentanoate in the cytosol. (S)-2-Aceto-2-hydroxybutanoate:NADP+ oxidoreductase (isomerizing) (EC 1.1.1.86, 5.4.99.3), encoded by cdc:CD196_1436.
- 3-Isopropylmalate <=> 2-Isopropylmaleate + H2O in the cytosol. Isopropylmalate Isomerase (EC 4.2.1.33), encoded by cdf:CD630_09910 or cdf:CD630_09900.
- 2-Isopropylmalate <=> H2O + 2-Isopropylmaleate in the cytosol. Isopropylmalate Isomerase (EC 4.2.1.33), encoded by cdf:CD630_09910 or cdf:CD630_09900.
- D-Citramalate <=> H2O + Citraconate in the cytosol. (R)-2-Methylmalate Hydro-Lyase (EC 4.2.1.35), encoded by cdf:CD630_09910 or cdf:CD630_09900.
- Citraconate + H2O <=> D-erythro-3-Methylmalate in the cytosol. 2-methylmaleate hydratase, encoded by cdf:CD630_09910 or cdf:CD630_09900.
- NAD + D-erythro-3-Methylmalate => NADH + CO2 + 2-Oxobutyrate in the cytosol. (2R,3S)-3-methylmalate:NAD+ oxidoreductase (EC 1.1.1.85), encoded by cdf:CD630_09920.
- Pyruvate + H+ + 2-Oxobutyrate <=> CO2 + 2-Aceto-2-hydroxybutanoate in the cytosol. Acetolactate Synthase (EC 2.2.1.6), encoded by cdf:CD630_15660.
- H2O + Acetyl-CoA + 3-Methyl-2-oxobutanoate => CoA + H+ + 2-Isopropylmalate in the cytosol. 2-Isopropylmalate Synthase (EC 2.3.3.13, 4.1.3.12), encoded by cdf:CD630_09890.
- NAD + 3-Isopropylmalate <=> 2-isopropyl-3-oxosuccinate + NADH + H+ in the cytosol. (2R,3S)-3-isopropylmalate:NAD+ oxidoreductase (EC 1.1.1.85), encoded by cdf:CD630_09920.

Subsystem: Valine, leucine and isoleucine biosynthesis